Porphyrin and chlorophyll metabolism in an organism or community that the file does not name
Subsystem of 322159.8.PATRIC.KEGGprot.bhi (csbl/cdifficile_diet_interactions), a genome-scale metabolic model of an organism or community that the file does not name. It holds 7 reactions and 13 genes.
The model file names no subsystems; reactions are grouped by the subsystem or pathway that their identifiers have in BiGG, VMH, KEGG or MetaCyc, so a group may be only a fragment of its pathway.
The model names genes by KEGG entries, such as csr:Cspa_c34350. These are probably homologs, not this organism's own genes.

1. Coproporphyrinogen-Iii:S-Adenosyl-L-Methionine Oxidoreductase(Decarboxylating), EC 1.3.98.3, 1.3.99.22
   CoproporphyrinogenIII + 2 S-Adenosyl-L-methionine <-> 2 L-Methionine + ProtoporphyrinogenIX + 2 5'-Deoxyadenosine + 2 CO2  (cytosol)
   Genes: csr:Cspa_c34350 or bwh:A9C19_05950

2. (S)-4-Amino-5-oxopentanoate 4,5-aminomutase, EC 5.4.3.8
   L-Glutamate1-semialdehyde <-> 5-Aminolevulinate  (cytosol)
   Genes: nfa:NFA_14400

3. S-Adenosyl-L-Methionine:Cobalt-Precorrin-5B (C1)-Methyltransferase, EC 2.1.1.195
   Cobalt-precorrin 5B + S-Adenosyl-L-methionine <-> Cobalt-precorrin 6 + S-Adenosyl-homocysteine + H+  (cytosol)
   Genes: fpr:FP2_02770 or fpra:CG447_11805 or fpa:FPR_29210 or pth:PTH_0951

4. CobT, EC 2.4.2.21
   Dimethylbenzimidazole + Nicotinate ribonucleotide <-> H+ + Niacin + alpha-Ribazole 5'-phosphate  (cytosol)
   Genes: bpsa:BBU_1201 or bpl:BURPS1106A_1037

5. alpha-ribazole 5-phosphate phosphatase, EC 3.1.3.73
   alpha-Ribazole 5'-phosphate + H2O -> alpha-Ribazole + Phosphate  (cytosol)
   Genes: lcz:LCAZH_2021 or thep:DYI95_010310

6. adenosylcobyric acid synthase (glutamine-hydrolysing), EC 6.3.5.10
   Adenosyl cobyrinate diamide + 4 H2O + 4 ATP + 4 L-Glutamine <-> Adenosylcobyric acid + 4 ADP + 4 Phosphate + 4 L-Glutamate + 4 H+  (cytosol)
   Genes: mwo:MWSIV6_1163

7. Anaerobic Cobalt Chelatase, EC 4.99.1.3
   Co2+ + Sirohydrochlorin <-> Cobalt-precorrin 2 + 2 H+  (cytosol)
   Genes: kal:KALB_1452